AGORA 1.03 Leminorella grimontii ATCC 33999 = DSM 5078: Cholesterol metabolism
Organism: Leminorella grimontii ATCC 33999 = DSM 5078
3 reactions and 2 genes.

reaction | equation | compartment | EC | gene rule | PMID
DMATT: Dimethylallyltranstransferase | Dimethylallyl diphosphate + Isopentenyl diphosphate → Geranyl diphosphate + Diphosphate | cytosol | 2.5.1.1 | unknown gene and g.206563.CDS.2910 and unknown genes | -
GRTT: Geranyltranstransferase | Geranyl diphosphate + Isopentenyl diphosphate → Farnesyl diphosphate + Diphosphate | cytosol | 2.5.1.10 | unknown genes and g.206563.CDS.2910 | -
FT: Farnesyltranstransferase (Trans, Trans, Cis-Geranylgeranyl Diphosphate-Generating) | Farnesyl diphosphate + Isopentenyl diphosphate → Diphosphate + trans,trans,cis-Geranylgeranyl diphosphate | cytosol | 2.5.1.- | g.206563.CDS.1563 | -

Genes: g.206563.CDS.2910, g.206563.CDS.1563